toluene degradation to benzoate in an organism or community that the file does not name
Subsystem of MGYG000311580.gff (ParkinsonLab/ChickenGIT_modeling), a genome-scale metabolic model of an organism or community that the file does not name. It holds 8 reactions and 2 genes.

1. 4-hydroxybenzaldehyde:NAD+ oxidoreductase, EC 1.2.1.28
   H2O + NAD + p-Hydroxybenzaldehyde <=> 2 H+ + NADH + 4-Hydroxybenzoate  (cytosol)
   Genes: MGYG000311580_24_27289_26024

2. Benzaldehyde:NAD+ oxidoreductase, EC 1.2.1.28
   H2O + NAD + Benzaldehyde <=> 2 H+ + NADH + Benzoate  (cytosol)
   Genes: MGYG000311580_24_27289_26024

3. Phenylethylalcohol:NAD+ oxidoreductase, EC 1.1.1.1
   NAD + 2-phenylethanol <=> H+ + NADH + alpha-Tolualdehyde  (cytosol)
   Genes: MGYG000311580_15_29654_27033

4. 4-Hydroxyphenylethanol:NAD+ oxidoreductase, EC 1.1.1.1
   NAD + Tyrosol <=> H+ + NADH + 4-Hydroxyphenylacetaldehyde  (cytosol)
   Genes: MGYG000311580_15_29654_27033

5. p-Methylbenzaldehyde:NADP+ oxidoreductase, EC 1.2.1.7
   H2O + NADP + p-Tolualdehyde <=> 2 H+ + NADPH + Toluate  (cytosol)
   Genes: MGYG000311580_24_27289_26024

6. rxn03934, EC 1.2.1.7
   H2O + NADP + o-Tolualdehyde <=> 2 H+ + NADPH + o-Toluate  (cytosol)
   Genes: MGYG000311580_24_27289_26024

7. rxn03935, EC 1.2.1.7
   H2O + NADP + m-Tolualdehyde <=> 2 H+ + NADPH + m-toluate  (cytosol)
   Genes: MGYG000311580_24_27289_26024

8. 3-hydroxybenzaldehyde:NAD+ oxidoreductase, EC 1.2.1.28
   H2O + NAD + 3-Hydroxybenzaldehyde <=> 2 H+ + NADH + 3-Hydroxybenzoate  (cytosol)
   Genes: MGYG000311580_24_27289_26024